One subsystem of AGORA2 Clostridium botulinum NCTC 2916, a genome-scale metabolic model of Clostridium botulinum NCTC 2916, version 2.01: 10 reactions and 29 genes.

1. Alanine glyoxylate aminotransferase (irreversible), EC 2.6.1.44
   L-alanine + glyoxylate → Glycine + Pyruvate  (cytosol)
   Genes: (CBN_RS05540 or CBN_RS11400) and unknown gene
   MetaNetX MNXR574

2. Alanine dehydrogenase (EC 1.4.1.1)
   L-alanine + Water + Nicotinamide adenine dinucleotide ⇌ proton + Nicotinamide adenine dinucleotide - reduced + Ammonium + Pyruvate  (cytosol)
   Genes: CBN_RS02330
   MetaNetX MNXR81648

3. Alanine Racemase, EC 5.1.1.1
   L-alanine ⇌ D-alanine  (cytosol)
   Genes: CBN_RS07345 or CBN_RS14225 or WP_003358177.1 or WP_003358988.1 or WP_003358208.1 or WP_003357351.1
   Rhea 20252; KEGG R00401; MetaNetX MNXR95693

4. D-alanine--D-alanine ligase (EC 6.3.2.4)
   2 D-alanine + ATP → ADP + D-Alanyl-D-alanine + proton + hydrogenphosphate  (cytosol)
   MetaNetX MNXR614

5. N-Acetyl-L-Aspartate Amidohydrolase, EC 3.5.1.15
   N-acetyl-L-aspartate(2-) + Water → Acetate + L-aspartate  (cytosol)
   Genes: CBN_RS05580
   MetaNetX MNXR101806

6. Argininosuccinate Synthase, EC 6.3.4.5
   L-aspartate + ATP + L-citrulline → AMP + N(omega)-(L-Arginino)succinate + proton + Diphosphate  (cytosol)
   Genes: CBN_RS17070 or WP_003359277.1
   Rhea 10935; KEGG R01954; MetaNetX MNXR95949

7. Argininosuccinate Lyase, EC 4.3.2.1
   N(omega)-(L-Arginino)succinate ⇌ L-arginine + Fumarate  (cytosol)
   Genes: WP_003359162.1 or CBN_RS17075
   Rhea 24023; KEGG R01086; MetaNetX MNXR95948

8. asparagine synthetase, EC 6.3.1.1
   L-aspartate + ATP + Ammonium → AMP + L-asparagine + proton + Diphosphate  (cytosol)
   Genes: CBN_RS13490
   MetaNetX MNXR81756

9. L-Asparagine Amidohydrolase / Cyanoamino Acid Metabolism / Nitrogen Metabolism Ec:3.5.1.1 Ec:3.5.1.38
   L-asparagine + Water → L-aspartate + Ammonium  (cytosol)
   Genes: CBN_RS15565 or WP_003402184.1
   MetaNetX MNXR81754

10. Aspartate Transaminase, EC 2.6.1.1
   2-Oxoglutarate + L-aspartate ⇌ L-glutamate + Oxaloacetate  (cytosol)
   Genes: WP_003356937.1 or CBN_RS04215 or CBN_RS16195 or CBN_RS14500 or WP_003358291.1 or WP_003356780.1 or CBN_RS04970 or WP_004440235.1 or CBN_RS05290 or WP_003358889.1 or CBN_RS11375 or WP_003357247.1
   Rhea 21827; KEGG R00355; MetaNetX MNXR96079

Subsystem: Alanine and aspartate metabolism